A KEGG organism pathway
Organism: Rhizobium sp. Pop5 (Prokaryotes > Bacteria > Alphaproteobacteria > Rhizobium)
Genes are placed on KEGG's reference pathway by orthology. The organism may not use every step.
Only part of this genome's gene assignments is listed here.

## Interactions and regulation (reference wiring, genes placed by orthology)
* Key: -> activation, -| inhibition, => induced expression, =| repressed expression, --- binding, -+- dissociation, ..> indirect effect, -/- lost interaction, ... state change.
* Nitrogen is linked to ptsN (relation type not given)

## Genes
* ptsN (NE852_02425): nitrogen PTS system EIIA component [K02806; EC 2.7.1.-]

This pathway is Phosphotransferase system (PTS) - Rhizobium sp. Pop5.
KEGG pathway rhip02060
Class: Environmental Information Processing > Membrane transport

The phosphoenolpyruvate (PEP)-dependent phosphotransferase system (PTS) is a major mechanism used by bacteria for uptake of carbohydrates, particularly hexoses, hexitols, and disaccharides, where the source of energy is from PEP. The PTS consists of two general components, enzyme I (EI) and histidine phosphocarrier protein (HPr), and of membrane-bound sugar specific permeases (enzymes II). Each enzyme II (EII) complex consists of one or two hydrophobic integral membrane domains (domains C and D) and two hydrophilic domains (domains A and B). EII complexes may exist as distinct proteins or as a single multidomain protein. The PTS catalyzes the uptake of carbohydrates and their conversion into their respective phosphoesters during transport. There are four successive phosphoryl transfers in the PTS. Initial autophosphorylation of EI, using PEP as a substrate, is followed by transfer of the phosphoryl group from EI to HPr. EIIA catalyzes the self-phosphoryl transfer from HPr after which the phosphoryl group is transferred to histidine or cysteine residues of EIIB. The sugar is transported through the membrane-bound EIIC and is phosphorylated by the appropriate sugar-specific EIIB.
